One subsystem of ModelinRefCondition_udp (SystemsBioinformatics/cbmpy), a genome-scale metabolic model of an organism or community that the file does not name: 7 reactions.
The model file names no subsystems; reactions are grouped by the subsystem or pathway that their identifiers have in BiGG, VMH, KEGG or MetaCyc, so a group may be only a fragment of its pathway.

reaction | equation | compartment | EC | gene rule | PMID
isocitrate dehydrogenase (NADP) | NADP+ + Isocitrate => CO2 + NADPH + 2-Oxoglutarate | cytosol | - | - | -
2 oxoglutarate decarboxylase | 2-Oxoglutarate + H+ => CO2 + Succinic semialdehyde | cytosol | 4.1.1.71 | - | -
Succinate dehydrogenase | Succinate [cytosol] + FAD [cytosol] <=> FADH2 [extracellular space] + Fumarate [cytosol] | several | 1.3.5.1 | - | -
fumarase | H2O + Fumarate <=> L-Malate | cytosol | 4.2.1.2 | - | -
malate dehydrogenase | NAD+ + L-Malate <=> H+ + NADH + Oxaloacetate | cytosol | 1.1.1.299, 1.1.1.37 | - | -
citrate synthase | H2O + Acetyl-CoA + Oxaloacetate => H+ + CoA + Citrate | cytosol | 2.3.3.1, 2.3.3.16, 2.3.3.3 | - | -
succinyl-CoA synthetase (ADP-forming) | ATP + CoA + Succinate <=> ADP + Phosphate + Succinyl-CoA | cytosol | 6.2.1.5 | - | -

Subsystem: Citric Acid Cycle